AGORA2 Staphylococcus epidermidis NIHLM003: Sulfur metabolism
Organism: Staphylococcus epidermidis NIHLM003
8 reactions and 17 genes.

- S-Alkyl-L-cysteine S-oxide <-> 2-aminoacrylic acid + Alkyl sulfenate in the cytosol. S-Alkyl-L-cysteine S-oxide alkyl-sulfenate-lyase, encoded by WP_001831343.1 or HMPREF9976_RS05820.
- Menaquinol 8 + Phosphoadenosine phosphosulfate -> 2 H+ + Menaquinone 8 + adenosine 3,5-bismonophosphate(4-) + Sulfite in the cytosol. Adenosine phosphosulfate reductase (Menaquinol) (EC 1.8.4.8), encoded by 979218.3.589_12.peg.
- 5 H+ + 3 NADPH + Sulfite -> 3 H2O + Hydrogen sulfide + 3 NADP+ in the cytosol. sulfite reductase (NADPH2) (EC 1.8.1.2), encoded by 979218.3.590_15.peg or 979218.3.591_14.peg.
- 2 Reduced glutathione + thiosulfate(2-) <-> Oxidized glutathione + Hydrogen sulfide + Sulfite in the cytosol. Thiosulfate thiol sulfurtransferase, encoded by WP_002468879.1 or HMPREF9976_RS08080 or WP_002468512.1. MetaNetX MNXR84885.
- 2 Aryl thiol + Hydroperoxide <-> H2O + alcohol + Oxidized thiol-containing reductant (R-S-S-R) in the cytosol. thiol-containing-reductant:hydroperoxide oxidoreductase, encoded by bcp.
- H2O + S-Methyl-3-phospho-1-thio-D-glycerate <-> H+ + S-Methyl-1-thio-D-glycerate + phosphate in the cytosol. S-Methyl-3-phospho-1-thio-D-glycerate phosphohydrolase, encoded by EQW00_RS11025 or HMPREF9976_RS00095 or EQW00_RS03170.
- H2O + Phosphoadenosine phosphosulfate + Reduced thioredoxin -> AMP + 2 H+ + phosphate + Sulfite + Oxidized thioredoxin in the cytosol. AMP,sulfite:thioredoxin-disulfide oxidoreductase(adenosine-5-phosphosulfate-forming) (EC 1.8.4.10), encoded by HMPREF9976_RS09590 and HMPREF9976_RS09590. MetaNetX MNXR81713.
- H+ + NADPH + Oxidized thioredoxin <-> NADP+ + Reduced thioredoxin in the cytosol. Thioredoxin reductase (EC 1.8.1.9), encoded by trxB or ypdA or HMPREF9976_RS08740 or HMPREF9976_RS12295. MetaNetX MNXR84310.

Genes: WP_001831343.1, HMPREF9976_RS05820, 979218.3.589_12.peg, bcp, EQW00_RS11025, HMPREF9976_RS00095, EQW00_RS03170, HMPREF9976_RS09590, 979218.3.590_15.peg, 979218.3.591_14.peg, trxB, ypdA, HMPREF9976_RS08740, HMPREF9976_RS12295, WP_002468879.1, HMPREF9976_RS08080, WP_002468512.1